Phospholipid Biosynthesis CL(15:0cycw5/17:0cycw7/17:0cycw7/17:0cycw7) (SMP0121481, PW122789)

Organism: Pseudomonas aeruginosa
Category: Metabolite Pathway / Metabolic
Propagated by homology from SMP0001169

Reactions:
1. Dihydroxyacetone phosphate + Hydrogen Ion + NADPH => NADP + Glycerol 3-phosphate; catalyst: glycerol-3-phosphate dehydrogenase (aerobic); EC 1.1.1.94
2. CDP-DG(17:0cycw7/17:0cycw7) + Glycerol 3-phosphate => Cytidine monophosphate + Hydrogen Ion + PGP(17:0cycw7/17:0cycw7); EC 2.7.8.5
3. Water + PGP(17:0cycw7/17:0cycw7) => PG(17:0cycw7/17:0cycw7) + Phosphate; catalyst: phosphatidylglycerophosphatase
4. PG(15:0cycw5/17:0cycw7) + PG(17:0cycw7/17:0cycw7) => Glycerol + CL(15:0cycw5/17:0cycw7/17:0cycw7/17:0cycw7); catalyst: cardiolipin synthase (clsA); EC 2.7.8.-
5. Glycerol 3-phosphate + 9,10-Methylenetetradecanoyl-CoA => Coenzyme A + LPA(15:0cycw5/0:0); catalyst: Glycerol-3-phosphate acyltransferase (plsB)
6. LPA(15:0cycw5/0:0) + acyl-[acp] => a holo-[acyl-carrier protein] + PA(15:0cycw5/17:0cycw7); EC 2.3.1.51
7. Cytidine triphosphate + Hydrogen Ion + PA(15:0cycw5/17:0cycw7) => CDP-DG(15:0cycw5/17:0cycw7) + Pyrophosphate
8. CDP-DG(15:0cycw5/17:0cycw7) + L-Serine => Cytidine monophosphate + Hydrogen Ion + PS(15:0cycw5/17:0cycw7)
9. Hydrogen Ion + PS(15:0cycw5/17:0cycw7) => Carbon dioxide + PE(15:0cycw5/17:0cycw7); catalyst: Phosphatidylserine decarboxylase proenzyme (psd)
10. PE(15:0cycw5/17:0cycw7) + PG(17:0cycw7/17:0cycw7) => Ethanolamine + CL(15:0cycw5/17:0cycw7/17:0cycw7/17:0cycw7)
11. LPA(15:0cycw5/0:0) + 9,10-Methylenehexadecanoyl-CoA => Coenzyme A + PA(15:0cycw5/17:0cycw7)
12. acyl-[acp] + Glycerol 3-phosphate => a holo-[acyl-carrier protein] + LPA(15:0cycw5/0:0); catalyst: Glycerol-3-phosphate acyltransferase (plsB); EC 2.3.1.15

Linked pathways:
Glycolysis and Pyruvate Dehydrogenase (SMP0000807) via Dihydroxyacetone phosphate

Proteins:
Cardiolipin synthase A (clsA, B7V5T6); acyl-[acp]; Phosphatidylserine decarboxylase proenzyme (psd, A6VD70); Glycerol-3-phosphate acyltransferase (plsB, B7V2U0)

Metabolites:
9,10-Methylenehexadecanoyl-CoA; 9,10-Methylenetetradecanoyl-CoA; CDP-DG(15:0cycw5/17:0cycw7); CDP-DG(17:0cycw7/17:0cycw7); CL(15:0cycw5/17:0cycw7/17:0cycw7/17:0cycw7); Carbon dioxide; Coenzyme A; Cytidine monophosphate; Cytidine triphosphate; Dihydroxyacetone phosphate; Ethanolamine; Glycerol; Glycerol 3-phosphate; Hydrogen Ion; L-Serine; LPA(15:0cycw5/0:0); NADP; NADPH; PA(15:0cycw5/17:0cycw7); PE(15:0cycw5/17:0cycw7); PG(15:0cycw5/17:0cycw7); PG(17:0cycw7/17:0cycw7); PGP(17:0cycw7/17:0cycw7); PS(15:0cycw5/17:0cycw7); Phosphate; Pyrophosphate; Water; a holo-[acyl-carrier protein]

Summary:
Phospholipids are membrane components in P. aeruginosa. All phospholipids contain sn-glycerol-3-phosphate esterified with fatty acids at the sn-1 and sn-2 positions. The reaction starts from a glycerone phosphate (dihydroxyacetone phosphate) produced in glycolysis. The glycerone phosphate is transformed into an sn-glycerol 3-phosphate (glycerol 3 phosphate) by NADPH-driven glycerol-3-phosphate dehydrogenase. sn-Glycerol 3-phosphate is transformed to a 1-acyl-sn-glycerol 3-phosphate (lysophosphatidic acid). This can be achieved by an sn-glycerol-3-phosphate acyltransferase that interacts either with a long-chain acyl-CoA or with an acyl-[acp]. The 1-acyl-sn-glycerol 3-phosphate is transformed into a 1,2-diacyl-sn-glycerol 3-phosphate (phosphatidic acid) through a 1-acylglycerol-3-phosphate O-acyltransferase. This compound is then converted into a CPD-diacylglycerol through a CTP phosphatidate cytididyltransferase. CPD-diacylglycerol can be transformed either into an L-1-phosphatidylserine or an L-1-phosphatidylglycerol-phosphate through a phosphatidylserine synthase or a phosphatidylglycerophosphate synthase, respectively. The L-1-phosphatidylserine transforms into L-1-phosphatidylethanolamine through a phosphatidylserine decarboxylase. On the other hand, L-1-phosphatidylglycerol-phosphate gets transformed into an L-1-phosphatidyl-glycerol through a phosphatidylglycerophosphatase. These 2 products combine to produce a cardiolipin and an ethanolamine. The L-1 phosphatidyl-glycerol can also interact with cardiolipin synthase resulting in a glycerol and a cardiolipin.

References:
PMID 17038190, PMID 28767643, PMID 8654980, PMID 10984043, PMID 19047519